A KEGG organism pathway
Organism: Microbacterium binotii (Prokaryotes > Bacteria > Actinomycetota > Microbacterium)
Genes are placed on KEGG's reference pathway by orthology. The organism may not use every step.
Only part of this genome's gene assignments is listed here.

Reaction sequence 1:
1. D-Fructose 6-phosphate => D-Glucosamine 6-phosphate. L-Glutamine + D-Fructose 6-phosphate <=> L-Glutamate + D-Glucosamine 6-phosphate (R00768, EC 2.6.1.16). Catalysed by glutamine---fructose-6-phosphate transaminase (isomerizing): glmS (LXM64_12840).
2. D-Glucosamine 6-phosphate => alpha-D-Glucosamine 1-phosphate. alpha-D-Glucosamine 1-phosphate <=> D-Glucosamine 6-phosphate (R02060, EC 5.4.2.10). Catalysed by phosphoglucosamine mutase: glmM (LXM64_12885).
3. alpha-D-Glucosamine 1-phosphate => N-Acetyl-alpha-D-glucosamine 1-phosphate. Acetyl-CoA + alpha-D-Glucosamine 1-phosphate <=> CoA + N-Acetyl-alpha-D-glucosamine 1-phosphate (R05332, EC 2.3.1.157). Catalysed by bifunctional UDP-N-acetylglucosamine pyrophosphorylase / glucosamine-1-phosphate N-acetyltransferase: glmU (LXM64_05735).
4. N-Acetyl-alpha-D-glucosamine 1-phosphate => UDP-N-acetyl-alpha-D-glucosamine. UTP + N-Acetyl-alpha-D-glucosamine 1-phosphate <=> Diphosphate + UDP-N-acetyl-alpha-D-glucosamine (R00416, EC 2.7.7.23). Catalysed by bifunctional UDP-N-acetylglucosamine pyrophosphorylase / glucosamine-1-phosphate N-acetyltransferase: glmU.
5. UDP-N-acetyl-alpha-D-glucosamine => UDP-N-acetyl-3-(1-carboxyvinyl)-D-glucosamine. Phosphoenolpyruvate + UDP-N-acetyl-alpha-D-glucosamine <=> UDP-N-acetyl-3-(1-carboxyvinyl)-D-glucosamine + Orthophosphate (R00660, EC 2.5.1.7). Catalysed by UDP-N-acetylglucosamine 1-carboxyvinyltransferase: murA (LXM64_07450).
6. UDP-N-acetyl-3-(1-carboxyvinyl)-D-glucosamine => UDP-N-acetylmuramate. UDP-N-acetylmuramate + NAD+ <=> UDP-N-acetyl-3-(1-carboxyvinyl)-D-glucosamine + NADH + H+ (R03191, EC 1.3.1.98). Catalysed by UDP-N-acetylmuramate dehydrogenase: LXM64_03855. Alternatively: UDP-N-acetylmuramate + NADP+ <=> UDP-N-acetyl-3-(1-carboxyvinyl)-D-glucosamine + NADPH + H+ (R03192, EC 1.3.1.98). Catalysed by UDP-N-acetylmuramate dehydrogenase: LXM64_03855.

Reaction sequence 2:
1. alpha-D-Glucose => alpha-D-Glucose 6-phosphate. ATP + alpha-D-Glucose <=> ADP + alpha-D-Glucose 6-phosphate (R01786, EC 2.7.1.2). Catalysed by glucokinase: LXM64_10090, LXM64_12500. Alternatively: Polyphosphate + alpha-D-Glucose <=> Polyphosphate + alpha-D-Glucose 6-phosphate (R02189, EC 2.7.1.63). Catalysed by polyphosphate glucokinase: LXM64_09170.
2. alpha-D-Glucose 6-phosphate => D-Glucose 1-phosphate. D-Glucose 1-phosphate <=> alpha-D-Glucose 6-phosphate (R00959, EC 5.4.2.2). Catalysed by phosphoglucomutase: pgm (LXM64_13870).
3. D-Glucose 1-phosphate => UDP-glucose. UTP + D-Glucose 1-phosphate <=> Diphosphate + UDP-glucose (R00289, EC 2.7.7.9). Catalysed by UTP--glucose-1-phosphate uridylyltransferase: galU (LXM64_05295), galU (LXM64_13405).

Reaction sequence 3:
1. D-Glucose 1-phosphate => dTDP-glucose. dTTP + D-Glucose 1-phosphate <=> Diphosphate + dTDP-glucose (R02328, EC 2.7.7.24). Catalysed by glucose-1-phosphate thymidylyltransferase: rfbA (LXM64_12085).
2. dTDP-glucose => dTDP-4-oxo-6-deoxy-D-glucose. dTDP-glucose <=> dTDP-4-oxo-6-deoxy-D-glucose + H2O (R06513, EC 4.2.1.46). Catalysed by dTDP-glucose 4,6-dehydratase: rfbB (LXM64_12090).
3. dTDP-4-oxo-6-deoxy-D-glucose <=> dTDP-4-dehydro-beta-L-rhamnose (R06514, EC 5.1.3.13). Catalysed by dTDP-4-dehydrorhamnose 3,5-epimerase/reductase: LXM64_12095.
4. dTDP-4-dehydro-beta-L-rhamnose => dTDP-L-rhamnose. dTDP-L-rhamnose + NADP+ <=> dTDP-4-dehydro-beta-L-rhamnose + NADPH + H+ (R02777, EC 1.1.1.133). Catalysed by dTDP-4-dehydrorhamnose 3,5-epimerase/reductase: LXM64_12095.

Reaction sequence 4:
1. D-Fructose 6-phosphate <=> D-Mannose 6-phosphate. D-Mannose 6-phosphate <=> D-Fructose 6-phosphate (R00772, EC 5.3.1.8). Catalysed by mannose-6-phosphate isomerase: manA (LXM64_11965), LXM64_13305.
2. D-Mannose 6-phosphate <=> D-Mannose 1-phosphate (R01818, EC 5.4.2.8). Catalysed by phosphomannomutase: LXM64_12185.
3. D-Mannose 1-phosphate => GDP-mannose. GTP + D-Mannose 1-phosphate <=> Diphosphate + GDP-mannose (R00885, EC 2.7.7.13). Catalysed by mannose-1-phosphate guanylyltransferase: LXM64_12275.

Reaction sequence 5:
1. alpha-D-Galactose => alpha-D-Galactose 1-phosphate. ATP + alpha-D-Galactose <=> ADP + alpha-D-Galactose 1-phosphate (R01092, EC 2.7.1.6). Catalysed by galactokinase: galK (LXM64_13950).
2. alpha-D-Galactose 1-phosphate => UDP-alpha-D-galactose. UDP-glucose + alpha-D-Galactose 1-phosphate <=> D-Glucose 1-phosphate + UDP-alpha-D-galactose (R00955, EC 2.7.7.12). Catalysed by UDPglucose--hexose-1-phosphate uridylyltransferase: galT (LXM64_13945).

Reaction sequence 6:
1. GDP-mannose => GDP-4-dehydro-6-deoxy-D-mannose. GDP-mannose <=> GDP-4-dehydro-6-deoxy-D-mannose + H2O (R00888, EC 4.2.1.47). Catalysed by GDPmannose 4,6-dehydratase: gmd (LXM64_13160).
2. GDP-4-dehydro-6-deoxy-D-mannose => GDP-L-fucose. GDP-L-fucose + NADP+ <=> GDP-4-dehydro-6-deoxy-D-mannose + NADPH + H+ (R05692, EC 1.1.1.271). Catalysed by GDP-L-fucose synthase: LXM64_13165.

Reaction sequence 7:
1. UDP-glucose <=> UDP-alpha-D-galactose (R00291, EC 5.1.3.2). Catalysed by UDP-glucose 4-epimerase: LXM64_12035, galE (LXM64_13910).
2. UDP-alpha-D-galactose <=> UDP-alpha-D-galactofuranose (R00505, EC 5.4.99.9). Catalysed by UDP-galactopyranose mutase: glf (LXM64_12015).

Further reactions:
- UDP-glucose => UDP-glucuronate. UDP-glucose + H2O + 2 NAD+ <=> UDP-glucuronate + 2 NADH + 2 H+ (R00286, EC 1.1.1.22). Catalysed by UDPglucose 6-dehydrogenase: LXM64_13180.
- UDP-N-acetyl-D-mannosamine => UDP-N-acetyl-D-mannosaminouronate. UDP-N-acetyl-D-mannosamine + 2 NAD+ + H2O <=> UDP-N-acetyl-D-mannosaminouronate + 2 NADH + 2 H+ (R03317, EC 1.1.1.336). Catalysed by UDP-N-acetyl-D-mannosaminuronic acid dehydrogenase: LXM64_12025.
- D-Glucose 1-phosphate => ADP-glucose. ATP + D-Glucose 1-phosphate <=> Diphosphate + ADP-glucose (R00948, EC 2.7.7.27). Catalysed by glucose-1-phosphate adenylyltransferase: glgC (LXM64_08275).
- alpha-D-Glucose 6-phosphate <=> D-Fructose 6-phosphate (R13199, EC 5.3.1.9). Catalysed by glucose-6-phosphate isomerase: pgi (LXM64_05760), LXM64_08150.
- UDP-L-arabinose <=> UDP-L-arabinofuranose (R09009, EC 5.4.99.9). Catalysed by UDP-galactopyranose mutase: glf.
- D-Fructose => D-Fructose 6-phosphate. ATP + D-Fructose <=> ADP + D-Fructose 6-phosphate (R00760, EC 2.7.1.4). Catalysed by fructokinase: LXM64_03410, LXM64_15500.

This pathway is Biosynthesis of nucleotide sugars - Microbacterium binotii.
KEGG pathway mbin01250
Class: Pathway map

Modules complete in this genome:
- UDP-Glc biosynthesis, Glc => UDP-Glc (M00549)
- UDP-Gal biosynthesis, Gal => UDP-Gal (M00554)
- dTDP-L-Rha biosynthesis, Glc-1P => dTDP-L-Rha (M00793)
- UDP-GlcNAc biosynthesis, prokaryotes, Fru-6P => UDP-GlcNAc (M00909)
- UDP-MurNAc biosynthesis, Fru-6P => UDP-MurNAc (M00995)
- GDP-L-Fuc biosynthesis, GDP-Man => GDP-L-Fuc (M01016)
- UDP-Galf biosynthesis, UDP-Glc => UDP-Galf (M01004)
- GDP-Man biosynthesis, Fru-6P => GDP-Man (M01000)
